One subsystem of AGORA2 Escherichia coli TA280, a genome-scale metabolic model of Escherichia coli TA280, version 2.01: 14 reactions and 14 genes.

- 5-amino-1-(5-phospho-D-ribosyl)imidazole + Water => 4-Amino-5-hydroxymethyl-2-methylpyrimidine + glycolaldehyde + 0.5 O2 + hydrogenphosphate in the cytosol. 4-amino-5-hydroxymethyl-2-methylpyrimidine synthetase, encoded by ECNG_RS25525.
- 4-Amino-5-hydroxymethyl-2-methylpyrimidine + ATP => 4-Amino-2-methyl-5-phosphomethylpyrimidine + ADP + proton in the cytosol. hydroxymethylpyrimidine kinase (ATP) (EC 2.7.1.49), encoded by ECNG_RS14295.
- 4-Amino-2-methyl-5-phosphomethylpyrimidine + ATP => 2-Methyl-4-amino-5-hydroxymethylpyrimidine diphosphate + ADP in the cytosol. phosphomethylpyrimidine kinase (EC 2.7.4.7), encoded by 656444.3.3074_18.peg.
- 2-Methyl-4-amino-5-hydroxymethylpyrimidine diphosphate + 4-Methyl-5-(2-phosphoethyl)-thiazole + proton => Diphosphate + Thiamin monophosphate in the cytosol. thiamine-phosphate diphosphorylase (EC 2.5.1.3), encoded by ECNG_RS25520.
- Water + Thiamin monophosphate => hydrogenphosphate + Thiamin in the cytosol. Thiamin Phosphatase (EC 3.1.3.1, 3.1.3.100, 3.1.3.2), no gene assigned.
- ATP + Thiamin => ADP + proton + Thiamin monophosphate in the cytosol. thiamine kinase (EC 2.7.1.89), encoded by ECNG_RS08030.
- ATP + Thiamin monophosphate => ADP + Thiamine diphosphate in the cytosol. thiamine-phosphate kinase (EC 2.7.4.16), encoded by ECNG_RS04085.
- 2-Methyl-4-amino-5-hydroxymethylpyrimidine diphosphate + 4-Methyl-5-[2-(phosphonooxy)ethyl]-1,3-thiazole-2-carboxylate + 2 proton <=> Carbon dioxide + Diphosphate + Thiamin monophosphate in the cytosol. Thiamine-phosphate diphosphorylase, encoded by 656444.3.5379_5.peg.
- 5-amino-1-(5-phospho-D-ribosyl)imidazole + Water + Nicotinamide adenine dinucleotide => 4-Amino-2-methyl-5-phosphomethylpyrimidine + 2 Formate + 3 proton + Nicotinamide adenine dinucleotide - reduced in the cytosol. 4-amino-2-methyl-5-phosphomethylpyrimidine synthetase, no gene assigned.
- 5-amino-1-(5-phospho-D-ribosyl)imidazole + S-Adenosyl-L-methionine => 4-Amino-2-methyl-5-phosphomethylpyrimidine + carbon monoxide + 5-Deoxyadenosine + Formate + 2 proton + L-methionine in the cytosol. 4-amino-2-methyl-5-phosphomethylpyrimidine synthetase, encoded by 656444.3.5380_16.peg.
- 4-Methyl-5-(2-hydroxyethyl)-thiazole + ATP => 4-Methyl-5-(2-phosphoethyl)-thiazole + ADP + proton in the cytosol. hydroxyethylthiazole kinase (EC 2.7.1.50), encoded by ECNG_RS14300.
- Adenylyl-[ThiS protein] + S-sulfanylcysteine-[IscS protein] + Nicotinamide adenine dinucleotide phosphate - reduced <=> AMP + HS-[IscS protein] + Nicotinamide adenine dinucleotide phosphate + Thiocarboxy-[ThiS protein] in the cytosol. tRNA uracil 4-sulfurtransferase, encoded by 656444.3.897_15.peg.
- 1-deoxy-D-xylulose 5-phosphate + Iminoglycine + Thiocarboxy-[ThiS protein] <=> 2-[(2R,5Z)-2-Carboxy-4-methylthiazol-5(2H)-ylidene]ethyl phosphate + 2 Water + proton + [ThiS protein] in the cytosol. Thiazole synthase, encoded by 656444.3.5376.peg.
- ATP + L-cysteine + 1-deoxy-D-xylulose 5-phosphate + L-tyrosine => 4-Hydroxy-benzyl alcohol + 4-Methyl-5-(2-phosphoethyl)-thiazole + L-alanine + AMP + Carbon dioxide + Water + proton + Diphosphate in the cytosol. thiazole phosphate synthesis, encoded by ECNG_RS25515 and unknown genes and ECNG_RS25505 and ECNG_RS25510 and unknown gene.

Genes: ECNG_RS25525, 656444.3.5380_16.peg, 656444.3.5376.peg, ECNG_RS14300, ECNG_RS14295, 656444.3.3074_18.peg, 656444.3.897_15.peg, ECNG_RS25515, ECNG_RS25505, ECNG_RS25510, ECNG_RS08030, ECNG_RS04085, ECNG_RS25520, 656444.3.5379_5.peg

Subsystem: Thiamine metabolism